Cardiolipin Biosynthesis CL(a-13:0/i-15:0/a-17:0/i-18:0) (SMP0046288, PW047194)

Organism: Homo sapiens
Category: Disease

Reactions:
1. NADH + Dihydroxyacetone phosphate + Hydrogen Ion => NAD + Glycerol 3-phosphate; catalyst: Glycerol-3-phosphate dehydrogenase [NAD(+)], cytoplasmic (GPD1)
2. Anteisotridecanoyl-CoA + Glycerol 3-phosphate => Coenzyme A + LPA(a-13:0/0:0); catalyst: Glycerol-3-phosphate acyltransferase 1, mitochondrial (GPAM)
3. Isopentadecanoyl-CoA + LPA(a-13:0/0:0) => Coenzyme A + PA(a-13:0/i-15:0); catalyst: 1-acyl-sn-glycerol-3-phosphate acyltransferase epsilon (AGPAT5)
4. Cytidine triphosphate + PA(a-13:0/i-15:0) => CDP-DG(a-13:0/i-15:0) + Pyrophosphate; catalyst: Phosphatidate cytidylyltransferase 2 (CDS2); EC 2.7.7.41
5. CDP-DG(a-13:0/i-15:0) + Glycerol 3-phosphate => Cytidine monophosphate + PGP(a-13:0/i-15:0); catalyst: CDP-diacylglycerol--glycerol-3-phosphate 3-phosphatidyltransferase, mitochondrial (PGS1); EC 2.7.8.5
6. Water + PGP(a-13:0/i-15:0) => PG(a-13:0/i-15:0) + Phosphate; catalyst: Phosphatidylglycerophosphatase and protein-tyrosine phosphatase 1 (PTPMT1)
7. CDP-DG(a-17:0/i-18:0) + PG(a-13:0/i-15:0) => Cytidine monophosphate + CL(a-13:0/i-15:0/a-17:0/i-18:0); catalyst: Cardiolipin synthase (CRLS1)

Linked pathways:
Glycolysis via Dihydroxyacetone phosphate

Proteins:
Phosphatidate cytidylyltransferase 2 (CDS2, O95674); Cardiolipin synthase (CRLS1, Q9UJA2); CDP-diacylglycerol--glycerol-3-phosphate 3-phosphatidyltransferase, mitochondrial (PGS1, Q32NB8); Glycerol-3-phosphate acyltransferase 1, mitochondrial (GPAM, Q9HCL2); Glycerol-3-phosphate dehydrogenase [NAD(+)], cytoplasmic (GPD1, P21695); Phosphatidylglycerophosphatase and protein-tyrosine phosphatase 1 (PTPMT1, Q8WUK0); 1-acyl-sn-glycerol-3-phosphate acyltransferase epsilon (AGPAT5, Q9NUQ2)

Metabolites:
Anteisotridecanoyl-CoA; CDP-DG(a-13:0/i-15:0); CDP-DG(a-17:0/i-18:0); CL(a-13:0/i-15:0/a-17:0/i-18:0); Coenzyme A; Cytidine monophosphate; Cytidine triphosphate; Dihydroxyacetone phosphate; Glycerol 3-phosphate; Hydrogen Ion; Isopentadecanoyl-CoA; LPA(a-13:0/0:0); NAD; NADH; PA(a-13:0/i-15:0); PG(a-13:0/i-15:0); PGP(a-13:0/i-15:0); Phosphate; Pyrophosphate; Water

Summary:
Cardiolipin (CL) is an important component of the inner mitochondrial membrane where it constitutes about 20% of the total lipid composition. It is essential for the optimal function of numerous enzymes that are involved in mitochondrial energy metabolism. (Wikipedia) Cardiolipin biosynthesis occurs mainly in the mitochondria, but there also exists an alternative synthesis route for CDP-diacylglycerol that takes place in the endoplasmic reticulum. This second route may supplement this pathway. All membrane-localized enzymes are coloured dark green in the image. First, dihydroxyacetone phosphate (or glycerone phosphate) from glycolysis is used by the cytosolic enzyme glycerol-3-phosphate dehydrogenase [NAD(+)] to synthesize sn-glycerol 3-phosphate. Second, the mitochondrial outer membrane enzyme glycerol-3-phosphate acyltransferase esterifies an acyl-group to the sn-1 position of sn-glycerol 3-phosphate to form 1-acyl-sn-glycerol 3-phosphate (lysophosphatidic acid or LPA). Third, the enzyme 1-acyl-sn-glycerol-3-phosphate acyltransferase converts LPA into phosphatidic acid (PA or 1,2-diacyl-sn-glycerol 3-phosphate) by esterifying an acyl-group to the sn-2 position of the glycerol backbone. PA is then transferred to the inner mitochondrial membrane to continue cardiolipin synthesis. Fourth, magnesium-dependent phosphatidate cytidylyltransferase catalyzes the conversion of PA into CDP-diacylglycerol. Fifth, CDP-diacylglycerol--glycerol-3-phosphate 3-phosphatidyltransferase synthesizes phosphatidylglycerophosphate (PGP). Sixth, phosphatidylglycerophosphatase and protein-tyrosine phosphatase dephosphorylates PGP to form phosphatidylglycerol (PG). Last, cardiolipin synthase catalyzes the synthesis of cardiolipin by transferring a phosphatidyl group from a second CDP-diacylglycerol to PG. It requires a divalent metal cation cofactor. Newly synthesized cardiolipins undergo remodeling, a process carried out by the enzyme tafazzin. A mutated tafazzin gene disrupts this post-synthetic remodeling and causes Barth syndrome (BTHS), an X-linked human disease (PMID: 16973164). BTHS patients seem to lack acyl specificity and consequently, many potential cardiolipin species can exist (PMID: 16226238).

References:
PMID 16678169, PMID 21173190, PMID 22409430, PMID 18238778, PMID 16460752, PMID 24549054, PMID 7772607, PMID 14702039, PMID 17974005